Arginine and proline metabolism in Salmonella enterica subsp enterica serovar Agona str 55 U 08
Subsystem of AGORA2 Salmonella enterica subsp enterica serovar Agona str 55 U 08, a genome-scale metabolic model of Salmonella enterica subsp enterica serovar Agona str 55 U 08, version 2.01. It holds 44 reactions and 68 genes.

reaction | equation | compartment | EC | gene rule | PMID
1P4H2CBXLAH: 1-Pyrroline-4-hydroxy-2-carboxylate aminohydrolase (decyclizing) | 1-Pyrroline-4-hydroxy-2-carboxylate + H2O + H+ ⇌ 2,5-Dioxopentanoate + Ammonium | cytosol | 3.5.4.22 | SA55_RS08555 | -
5DOAN: 5-deoxyadenosine nuclosidase | 5-Deoxyadenosine + H2O → 5-deoxyribose + Adenine | cytosol | - | - | -
ACOTA: acetylornithine transaminase | N(2)-acetyl-L-ornithine + 2-Oxoglutarate ⇌ 2-acetamido-5-oxopentanoate + L-glutamate | cytosol | 2.6.1.11 | 1265663.3.3863_7.peg | -
GLU5K: glutamate 5-kinase | ATP + L-glutamate → ADP + L-Glutamate 5-phosphate | cytosol | 2.7.2.11 | 1265663.3.4184.peg | -
G5SDr: Glutamate-5-semialdehyde dehydrogenase, reversible | L-Glutamate 5-phosphate + H+ + NADPH ⇌ L-Glutamate 5-semialdehyde + NADP+ + phosphate | cytosol | 1.2.1.41 | SA55_RS25480 | -
ORNTAC: ornithine transacetylase | N(2)-acetyl-L-ornithine + L-glutamate ⇌ N-acetyl-L-glutamate(2-) + Ornithine | cytosol | 2.3.1.35 | 1265663.3.3864.peg | -
ACGK: acetylglutamate kinase | N-acetyl-L-glutamate(2-) + ATP → N-acetyl-L-gamma-glutamyl phosphate(3-) + ADP | cytosol | 2.7.2.8 | (WP_001068660.1 or SA55_RS24045) or (WP_001068660.1 or SA55_RS24045) | -
ARGAMDTR: L-Arginine:glycine amidinotransferase | 4-Aminobutanoate + L-arginine ⇌ 4-Guanidinobutanoate + Ornithine | cytosol | - | SA55_RS15140 or SA55_RS18585 or WP_000130175.1 or SA55_RS24075 | -
4GBTAH: 4-Guanidinobutanoate amidinohydrolase | 4-Guanidinobutanoate + H2O ⇌ 4-Aminobutanoate + Urea | cytosol | - | SA55_RS19210 or WP_001180680.1 | -
ADMDC: Adenosylmethionine Decarboxylase | S-Adenosyl-L-methionine + H+ → S-Adenosylmethioninamine + CO2 | cytosol | 4.1.1.50 | SA55_RS25520 | -
ALPHNH: allophanate hydrolase | Allophanate + H2O + 3 H+ → 2 CO2 + 2 Ammonium | cytosol | 3.5.1.54 | SA55_RS07955 and SA55_RS07960 | -
AMID: amidase | 4-Guanidinobutanamide + H2O → 4-Guanidinobutanoate + Ammonium | cytosol | 3.5.1.4 | SA55_RS25410 | -
AMID2: amidase | H2O + 2-Phenylacetamide → Ammonium + phenylacetate | cytosol | 3.5.1.4 | SA55_RS25410 | -
AMID4: amidase | Acetamide + H2O → Acetate + Ammonium | cytosol | 3.5.1.4 | SA55_RS25410 | -
AMID5: amidase | Acrylamide + H2O → acrylate + Ammonium | cytosol | 3.5.1.4 | SA55_RS25410 | -
ARGDA: Arginine deiminase | L-arginine + H2O → L-citrulline + Ammonium | cytosol | 3.5.3.6 | (SA55_RS26665 or WP_000410847.1) or (SA55_RS26665 or WP_000410847.1) | -
ARGDC: arginine decarboxylase | L-arginine + H+ → agmatinium(2+) + CO2 | cytosol | 4.1.1.19 | SA55_RS12870 or SA55_RS11065 or (WP_001278580.1 or WP_000978690.1) | -
AGMT: agmatinase | agmatinium(2+) + H2O → Putrescine + Urea | cytosol | 3.5.3.11 | SA55_RS11020 or WP_000105550.1 | -
PSCNABT: Spermidine:putrescine 4-aminobutyltransferase | Putrescine + Spermidine ⇌ trimethylenediaminium + Homospermidine | cytosol | - | WP_000197213.1 or SA55_RS24125 | -
PTRCABT: Putrescine:putrescine 4-aminobutyltransferase (ammonia-forming) | 2 Putrescine ⇌ Homospermidine + Ammonium | cytosol | - | WP_000197213.1 or SA55_RS24125 | -
PTRCTA: Putrescine Transaminase | 2-Oxoglutarate + Putrescine → 4-Aminobutanal + L-glutamate | cytosol | 2.6.1.29 | WP_000581214.1 or SA55_RS26030 | -
ARGR: Arginine racemase | L-arginine ⇌ D-arginine | cytosol | - | SA55_RS07440 or SA55_RS24605 | -
AST: Arginine succinyltransferase | L-arginine + Succinyl-CoA → CoA + H+ + N2-Succinyl-L-arginine | cytosol | 2.3.1.109 | WP_001263885.1 or SA55_RS21295 | -
SADH: Succinylarginine dihydrolase | 2 H2O + 2 H+ + N2-Succinyl-L-arginine → CO2 + 2 Ammonium + N2-Succinyl-L-ornithine | cytosol | 2.6.1.69 | (SA55_RS21285 or WP_000123949.1) or (SA55_RS26665 or WP_000410847.1) | -
SOTA: Succinylornithine transaminase | 2-Oxoglutarate + N2-Succinyl-L-ornithine → L-glutamate + N2-Succinyl-L-glutamate 5-semialdehyde | cytosol | 2.6.1.81 | SA55_RS21300 | -
SGSAD: Succinylglutamic semialdehyde dehydrogenase | H2O + NAD+ + N2-Succinyl-L-glutamate 5-semialdehyde → 2 H+ + NADH + N2-Succinyl-L-glutamate | cytosol | 1.2.1.71 | SA55_RS21290 | -
SGDS: Succinylglutamate desuccinylase | H2O + N2-Succinyl-L-glutamate → L-glutamate + Succinate | cytosol | 3.5.1.96 | (WP_000368450.1 or SA55_RS21280) or (WP_000368450.1 or SA55_RS21280) | -
CBMKr: Carbamate kinase | ATP + CO2 + Ammonium ⇌ ADP + Carbamoyl phosphate + 2 H+ | cytosol | 2.7.2.2 | SA55_RS09120 or WP_000855343.1 or SA55_RS26670 or WP_000428749.1 | -
ACOCT: N-acetylornithine carbamoyltransferase | N(2)-acetyl-L-ornithine + Carbamoyl phosphate → N-Acetyl-L-citrulline + phosphate | cytosol | 2.1.3.9 | WP_000087326.1 or SA55_RS11010 or WP_000593034.1 or WP_000098645.1 or SA55_RS15145 | -
CRTNIH: Creatinine iminohydrolase | creatinine + H2O + H+ ⇌ N-Methylhydantoin + Ammonium | cytosol | - | WP_001176284.1 or SA55_RS16860 | -
EHGLAT: L-Erythro-4-Hydroxyglutamate:2-Oxoglutarate Aminotransferase | 2-Oxoglutarate + erythro-4-hydroxy-L-glutamate(1-) → 4-hydroxy-2-oxoglutarate(2-) + L-glutamate | cytosol | 2.6.1.1 | SA55_RS20815 or WP_000462653.1 | -
DDPGA: 2-dehydro-3-deoxy-phosphogluconate aldolase | 4-hydroxy-2-oxoglutarate(2-) ⇌ glyoxylate + Pyruvate | cytosol | 4.1.2.14 | ((SA55_RS17640 or SA55_RS13555 or SA55_RS26765) and SA55_RS17640) or (SA55_RS13555 or SA55_RS26765 or SA55_RS17640) | -
GGGABADr: gamma-glutamyl-gamma aminobutyric acid dehydrogenase | gamma-glutamyl-gamma-butyraldehyde + H2O + NADP+ ⇌ gamma-glutamyl-gamma aminobutyric acid + 2 H+ + NADPH | cytosol | 1.2.1.- | WP_001289141.1 or WP_000799940.1 or SA55_RS14680 | -
GGGABARr: Gamma-glutamyl-gamma aminobutyric acid dehydrogenase, NAD | gamma-glutamyl-gamma-butyraldehyde + H2O + NAD+ ⇌ gamma-glutamyl-gamma aminobutyric acid + 2 H+ + NADH | cytosol | 1.2.1.- | SA55_RS14680 or WP_000799940.1 or WP_001289141.1 | -
MBPAOMT: S-Adenosyl-L-methionine:[myelin-basic-protein]-arginine N-omega methyltransferase | S-Adenosyl-L-methionine + [Myeline basic protein] L-arginine ⇌ S-Adenosyl-L-homocysteine + H+ + [Myeline basic protein] N(omega)-methyl-L-arginine | cytosol | - | WP_000095952.1 | -
MTAN: methylthioadenosine nucleosidase | 5-Methylthioadenosine + H2O → 5-Methylthio-D-ribose + Adenine | cytosol | 3.2.2.16 | SA55_RS24475 and SA55_RS24475 | -
P5CRyr: L-ProlineNADP+ 5-oxidoreductase | NADP+ + L-proline ⇌ 1-Pyrroline-5-carboxylate + 2 H+ + NADPH | cytosol | 1.5.1.2 | SA55_RS08415 or WP_000412193.1 | -
PRO1x: L-ProlineNAD+ 5-Oxidoreductase | NAD+ + L-proline → 1-Pyrroline-5-carboxylate + 2 H+ + NADH | cytosol | 1.5.1.2, 1.5.99.8 | WP_000412193.1 or SA55_RS08415 | -
PROD2: Proline Dehydrogenase | FAD + L-proline → 1-Pyrroline-5-carboxylate + FADH2 + H+ | cytosol | 1.5.-.-, 1.5.99.8 | SA55_RS21150 or SA55_RS28025 | -
PROD3: Proline dehydrogenase (trans-4-Hydroxy-L-proline) | trans-4-hydroxy-L-proline + FAD ⇌ L-1-Pyrroline-3-hydroxy-5-carboxylate + FADH2 + H+ | cytosol | 1.5.99.8 | SA55_RS28025 or SA55_RS21150 | -
GSPMDA: Glutathionylspermidine amidase | Glutathionylspermidine + H2O → Reduced glutathione + Spermidine | cytosol | 3.5.1.78 | SA55_RS11300 | -
GSPMDS: Glutathionylspermidine synthetase | ATP + Reduced glutathione + Spermidine → ADP + Glutathionylspermidine + H+ + phosphate | cytosol | 6.3.1.8 | SA55_RS11300 or WP_000442833.1 | -
SPMDAT1: Spermidine acetyltransferase | Acetyl-CoA + Spermidine → N(1)-acetylspermidinium(2+) + CoA + H+ | cytosol | 2.3.1.57 | WP_000199997.1 or SA55_RS15805 | -
SPMDAT2: Spermidine acetyltransferase (N8) | Acetyl-CoA + Spermidine → CoA + H+ + N(8)-acetylspermidinium(2+) | cytosol | 2.3.1.57, 2.6.1.29 | WP_000199997.1 or SA55_RS15805 | -

Genes: SA55_RS08555, SA55_RS19210, WP_001180680.1, WP_001068660.1, SA55_RS24045, WP_000087326.1, SA55_RS11010, WP_000593034.1, WP_000098645.1, SA55_RS15145, 1265663.3.3863_7.peg, SA55_RS25520, SA55_RS11020, WP_000105550.1, SA55_RS07955, SA55_RS07960, SA55_RS25410, SA55_RS15140, SA55_RS18585, WP_000130175.1, SA55_RS24075, SA55_RS26665, WP_000410847.1, SA55_RS12870, SA55_RS11065, WP_001278580.1, WP_000978690.1, SA55_RS07440, SA55_RS24605, WP_001263885.1, SA55_RS21295, SA55_RS09120, WP_000855343.1, SA55_RS26670, WP_000428749.1, WP_001176284.1, SA55_RS16860, SA55_RS17640, SA55_RS13555, SA55_RS26765, SA55_RS20815, WP_000462653.1, SA55_RS25480, WP_001289141.1, WP_000799940.1, SA55_RS14680, 1265663.3.4184.peg, SA55_RS11300, WP_000442833.1, WP_000095952.1, SA55_RS24475, 1265663.3.3864.peg, SA55_RS08415, WP_000412193.1, SA55_RS21150, SA55_RS28025, WP_000197213.1, SA55_RS24125, WP_000581214.1, SA55_RS26030, SA55_RS21285, WP_000123949.1, WP_000368450.1, SA55_RS21280, SA55_RS21290, SA55_RS21300, WP_000199997.1, SA55_RS15805